fatty acid salvage in an organism or community that the file does not name
Subsystem of Mada85 (Talon-Jost/SynCom), a genome-scale metabolic model of an organism or community that the file does not name. It holds 81 reactions and 9 genes.

- CoA + 3-Oxoadipyl-CoA -> Acetyl-CoA + Succinyl-CoA in the cytosol. Succinyl-CoA:acetyl-CoA C-acyltransferase (EC 2.3.1.9, 2.3.1.16), encoded by gnl_DSMZ_unitig_0_quiver_consensus_1499749_1501008 or gnl_DSMZ_unitig_0_quiver_consensus_2292460_2293506.
- Acetyl-CoA + Propionyl-CoA <-> CoA + 2-Methylacetoacetyl-CoA in the cytosol. acetyl-CoA:propanoyl-CoA 2-C-acetyltransferase (EC 2.3.1.9, 2.3.1.16), encoded by gnl_DSMZ_unitig_0_quiver_consensus_1499749_1501008 or gnl_DSMZ_unitig_0_quiver_consensus_2292460_2293506.
- Acetyl-CoA + Butyryl-CoA <-> CoA + 3-Oxohexanoyl-CoA in the cytosol. butanoyl-CoA:acetyl-CoA C-butanoyltransferase (EC 2.3.1.9, 2.3.1.16), encoded by gnl_DSMZ_unitig_0_quiver_consensus_1499749_1501008 or gnl_DSMZ_unitig_0_quiver_consensus_2292460_2293506.
- NAD + (S)-Hydroxyhexanoyl-CoA <-> H+ + NADH + 3-Oxohexanoyl-CoA in the cytosol. (S)-Hydroxyhexanoyl-CoA:NAD+ oxidoreductase (EC 1.1.1.35), encoded by gnl_DSMZ_unitig_0_quiver_consensus_3280824_3278668 or gnl_DSMZ_unitig_0_quiver_consensus_41899_44052.
- Acetyl-CoA + Octanoyl-CoA <-> CoA + 3-Oxodecanoyl-CoA in the cytosol. Octanoyl-CoA:acetyl-CoA C-acyltransferase (EC 2.3.1.9, 2.3.1.16), encoded by gnl_DSMZ_unitig_0_quiver_consensus_1499749_1501008 or gnl_DSMZ_unitig_0_quiver_consensus_2292460_2293506.
- NAD + (S)-Hydroxydecanoyl-CoA <-> H+ + NADH + 3-Oxodecanoyl-CoA in the cytosol. (S)-Hydroxydecanoyl-CoA:NAD+ oxidoreductase (EC 1.1.1.35), encoded by gnl_DSMZ_unitig_0_quiver_consensus_3280824_3278668 or gnl_DSMZ_unitig_0_quiver_consensus_41899_44052.
- Acetyl-CoA + Myristoyl-CoA <-> CoA + 3-Oxopalmitoyl-CoA in the cytosol. myristoyl-CoA:acetylCoA C-myristoyltransferase (EC 2.3.1.9, 2.3.1.16), encoded by gnl_DSMZ_unitig_0_quiver_consensus_1499749_1501008 or gnl_DSMZ_unitig_0_quiver_consensus_2292460_2293506.
- NAD + (S)-3-Hydroxyhexadecanoyl-CoA <-> H+ + NADH + 3-Oxopalmitoyl-CoA in the cytosol. (S)-3-Hydroxyhexadecanoyl-CoA:NAD+ oxidoreductase (EC 1.1.1.35), encoded by gnl_DSMZ_unitig_0_quiver_consensus_3280824_3278668 or gnl_DSMZ_unitig_0_quiver_consensus_41899_44052.
- Acetyl-CoA + Decanoyl-CoA <-> CoA + 3-Oxododecanoyl-CoA in the cytosol. Decanoyl-CoA:acetyl-CoA C-acyltransferase (EC 2.3.1.9, 2.3.1.16), encoded by gnl_DSMZ_unitig_0_quiver_consensus_1499749_1501008 or gnl_DSMZ_unitig_0_quiver_consensus_2292460_2293506.
- NAD + (S)-3-Hydroxydodecanoyl-CoA <-> H+ + NADH + 3-Oxododecanoyl-CoA in the cytosol. (S)-3-Hydroxydodecanoyl-CoA:NAD+ oxidoreductase (EC 1.1.1.35), encoded by gnl_DSMZ_unitig_0_quiver_consensus_3280824_3278668 or gnl_DSMZ_unitig_0_quiver_consensus_41899_44052.
- Acetyl-CoA + Hexanoyl-CoA <-> CoA + 3-Oxooctanoyl-CoA in the cytosol. Hexanoyl-CoA:acetyl-CoA C-acyltransferase (EC 2.3.1.9, 2.3.1.16), encoded by gnl_DSMZ_unitig_0_quiver_consensus_1499749_1501008 or gnl_DSMZ_unitig_0_quiver_consensus_2292460_2293506.
- NAD + (S)-Hydroxyoctanoyl-CoA <-> H+ + NADH + 3-Oxooctanoyl-CoA in the cytosol. (S)-Hydroxyoctanoyl-CoA:NAD+ oxidoreductase (EC 1.1.1.35), encoded by gnl_DSMZ_unitig_0_quiver_consensus_3280824_3278668 or gnl_DSMZ_unitig_0_quiver_consensus_41899_44052.
- CoA + Benzoyl acetyl-CoA <-> H+ + Acetyl-CoA + Benzoyl-CoA in the cytosol. rxn03796 (EC 2.3.1.9, 2.3.1.16), encoded by gnl_DSMZ_unitig_0_quiver_consensus_1499749_1501008 or gnl_DSMZ_unitig_0_quiver_consensus_2292460_2293506.
- Acetyl-CoA + Acyl-CoA <-> CoA + 3-Oxoacyl-CoA in the cytosol. Acyl-CoA:acetyl-CoA C-acyltransferase (EC 2.3.1.9, 2.3.1.16), encoded by gnl_DSMZ_unitig_0_quiver_consensus_1499749_1501008 or gnl_DSMZ_unitig_0_quiver_consensus_2292460_2293506.
- NAD + (S)-3-Hydroxyacyl-CoA <-> H+ + NADH + 3-Oxoacyl-CoA in the cytosol. (3S)-3-Hydroxyacyl-CoA:NAD+ oxidoreductase (EC 1.1.1.35), encoded by gnl_DSMZ_unitig_0_quiver_consensus_3280824_3278668 or gnl_DSMZ_unitig_0_quiver_consensus_41899_44052.
- Acetyl-CoA + Lauroyl-CoA <-> CoA + 3-Oxotetradecanoyl-CoA in the cytosol. Lauroyl-CoA:acetyl-CoA C-acyltransferase (EC 2.3.1.9, 2.3.1.16), encoded by gnl_DSMZ_unitig_0_quiver_consensus_1499749_1501008 or gnl_DSMZ_unitig_0_quiver_consensus_2292460_2293506.
- H+ + NADH + 3-Oxotetradecanoyl-CoA -> NAD + (S)-3-Hydroxytetradecanoyl-CoA in the cytosol. (S)-3-Hydroxytetradecanoyl-CoA:NAD+ oxidoreductase (EC 1.1.1.35), encoded by gnl_DSMZ_unitig_0_quiver_consensus_3280824_3278668 or gnl_DSMZ_unitig_0_quiver_consensus_41899_44052.
- (S)-3-Hydroxytetradecanoyl-CoA <-> H2O + (2E)-Tetradecenoyl-CoA in the cytosol. (S)-3-Hydroxytetradecanoyl-CoA hydro-lyase (EC 4.2.1.17), encoded by gnl_DSMZ_unitig_0_quiver_consensus_3280824_3278668 or gnl_DSMZ_unitig_0_quiver_consensus_41899_44052.
- Acetyl-CoA + OPC6-CoA <-> CoA + 3-Oxo-OPC8-CoA in the cytosol. rxn07681 (EC 2.3.1.9, 2.3.1.16), encoded by gnl_DSMZ_unitig_0_quiver_consensus_1499749_1501008 or gnl_DSMZ_unitig_0_quiver_consensus_2292460_2293506.
- NAD + 3-Hydroxy-OPC8-CoA <-> H+ + NADH + 3-Oxo-OPC8-CoA in the cytosol. rxn07680 (EC 1.1.1.35), encoded by gnl_DSMZ_unitig_0_quiver_consensus_3280824_3278668 or gnl_DSMZ_unitig_0_quiver_consensus_41899_44052.
- Acetyl-CoA + OPC4-CoA <-> CoA + 3-Oxo-OPC6-CoA in the cytosol. rxn07685 (EC 2.3.1.9, 2.3.1.16), encoded by gnl_DSMZ_unitig_0_quiver_consensus_1499749_1501008 or gnl_DSMZ_unitig_0_quiver_consensus_2292460_2293506.
- NAD + 3-Hydroxy-OPC6-CoA <-> H+ + NADH + 3-Oxo-OPC6-CoA in the cytosol. rxn07684 (EC 1.1.1.35), encoded by gnl_DSMZ_unitig_0_quiver_consensus_3280824_3278668 or gnl_DSMZ_unitig_0_quiver_consensus_41899_44052.
- Acetyl-CoA + (+)-7-Isojasmonic acid CoA <-> CoA + 3-Oxo-OPC4-CoA in the cytosol. rxn07689 (EC 2.3.1.9, 2.3.1.16), encoded by gnl_DSMZ_unitig_0_quiver_consensus_1499749_1501008 or gnl_DSMZ_unitig_0_quiver_consensus_2292460_2293506.
- NAD + 3-Hydroxy-OPC4-CoA <-> H+ + NADH + 3-Oxo-OPC4-CoA in the cytosol. rxn07688 (EC 1.1.1.35), encoded by gnl_DSMZ_unitig_0_quiver_consensus_3280824_3278668 or gnl_DSMZ_unitig_0_quiver_consensus_41899_44052.
- Acetyl-CoA + (4Z,7Z,10Z,13Z,16Z,19Z)-Docosahexaenoyl-CoA <-> CoA + (6Z,9Z,12Z,15Z,18Z,21Z)-3-Oxotetracosahexa-6,9,12,15,18,21-enoyl-CoA in the cytosol. rxn07727 (EC 2.3.1.9, 2.3.1.16), encoded by gnl_DSMZ_unitig_0_quiver_consensus_1499749_1501008 or gnl_DSMZ_unitig_0_quiver_consensus_2292460_2293506.
- Acetyl-CoA + (4Z,7Z,10Z,13Z,16Z)-Docosapentaenoyl-CoA <-> CoA + (6Z,9Z,12Z,15Z,18Z)-3-Oxotetracosapenta-6,9,12,15,18-enoyl-CoA in the cytosol. rxn07743 (EC 2.3.1.9, 2.3.1.16), encoded by gnl_DSMZ_unitig_0_quiver_consensus_1499749_1501008 or gnl_DSMZ_unitig_0_quiver_consensus_2292460_2293506.
- CoA + 7-Methyl-3-oxo-6-octenoyl-CoA <-> Acetyl-CoA + 5-Methylhex-4-enoyl-CoA in the cytosol. 7-methyl-3-oxo-6-octenoyl-CoA:acetyl-CoA C-acyltransferase (EC 2.3.1.9, 2.3.1.16), encoded by gnl_DSMZ_unitig_0_quiver_consensus_1499749_1501008 or gnl_DSMZ_unitig_0_quiver_consensus_2292460_2293506.
- CoA + 5-Methyl-3-oxo-4-hexenoyl-CoA <-> H+ + Acetyl-CoA + Dimethylacryloyl-CoA in the cytosol. 3-methylcrotonyl-CoA:acetyl-CoA C-acyltransferase (EC 2.3.1.9, 2.3.1.16), encoded by gnl_DSMZ_unitig_0_quiver_consensus_1499749_1501008 or gnl_DSMZ_unitig_0_quiver_consensus_2292460_2293506.
- ATP + CoA + Butyrate -> PPi + H+ + AMP + Butyryl-CoA in the cytosol. Butanoate:CoA ligase (AMP-forming) (EC 6.2.1.2, 6.2.1.3), encoded by gnl_DSMZ_unitig_0_quiver_consensus_1211454_1209952 or gnl_DSMZ_unitig_0_quiver_consensus_3286483_3284906 or gnl_DSMZ_unitig_0_quiver_consensus_3289985_3288405 or gnl_DSMZ_unitig_0_quiver_consensus_516706_518142 or gnl_DSMZ_unitig_0_quiver_consensus_912892_911357.
- ATP + CoA + Palmitate -> PPi + H+ + AMP + Palmitoyl-CoA in the cytosol. Palmitate:CoA ligase (AMP-forming) (EC 6.2.1.2, 6.2.1.3), encoded by gnl_DSMZ_unitig_0_quiver_consensus_1211454_1209952 or gnl_DSMZ_unitig_0_quiver_consensus_3286483_3284906 or gnl_DSMZ_unitig_0_quiver_consensus_3289985_3288405 or gnl_DSMZ_unitig_0_quiver_consensus_516706_518142 or gnl_DSMZ_unitig_0_quiver_consensus_912892_911357.
- NAD + (S)-3-Hydroxybutyryl-CoA <-> H+ + NADH + Acetoacetyl-CoA in the cytosol. (S)-3-Hydroxybutanoyl-CoA:NAD+ oxidoreductase (EC 1.1.1.35), encoded by gnl_DSMZ_unitig_0_quiver_consensus_3280824_3278668 or gnl_DSMZ_unitig_0_quiver_consensus_41899_44052.
- (S)-3-Hydroxydodecanoyl-CoA <-> H2O + (2E)-Dodecenoyl-CoA in the cytosol. (S)-3-Hydroxydodecanoyl-CoA hydro-lyase (EC 4.2.1.17), encoded by gnl_DSMZ_unitig_0_quiver_consensus_3280824_3278668 or gnl_DSMZ_unitig_0_quiver_consensus_41899_44052.
- (S)-3-Hydroxyhexadecanoyl-CoA <-> H2O + (2E)-Hexadecenoyl-CoA in the cytosol. (S)-3-Hydroxyhexadecanoyl-CoA hydro-lyase (EC 4.2.1.17), encoded by gnl_DSMZ_unitig_0_quiver_consensus_3280824_3278668 or gnl_DSMZ_unitig_0_quiver_consensus_41899_44052.
- (S)-Hydroxydecanoyl-CoA <-> H2O + (2E)-Decenoyl-CoA in the cytosol. (S)-Hydroxydecanoyl-CoA hydro-lyase (EC 4.2.1.17), encoded by gnl_DSMZ_unitig_0_quiver_consensus_3280824_3278668 or gnl_DSMZ_unitig_0_quiver_consensus_41899_44052.
- (S)-Hydroxyoctanoyl-CoA <-> H2O + (2E)-Octenoyl-CoA in the cytosol. (S)-Hydroxyoctanoyl-CoA hydro-lyase (EC 4.2.1.17), encoded by gnl_DSMZ_unitig_0_quiver_consensus_3280824_3278668 or gnl_DSMZ_unitig_0_quiver_consensus_41899_44052.
- (S)-Hydroxyhexanoyl-CoA <-> H2O + (2E)-Hexenoyl-CoA in the cytosol. (S)-Hydroxyhexanoyl-CoA hydro-lyase (EC 4.2.1.17), encoded by gnl_DSMZ_unitig_0_quiver_consensus_3280824_3278668 or gnl_DSMZ_unitig_0_quiver_consensus_41899_44052.
- NAD + 3alpha,7alpha,24-Trihydroxy-5beta-cholestanoyl-CoA <-> H+ + NADH + 3alpha,7alpha-Dihydroxy-5beta-24-oxocholestanoyl-CoA in the cytosol. 3alpha,7alpha,24-trihydroxy-5beta-cholestanoyl-CoA:NAD+ oxidoreductase (EC 1.1.1.35), encoded by gnl_DSMZ_unitig_0_quiver_consensus_3280824_3278668 or gnl_DSMZ_unitig_0_quiver_consensus_41899_44052.
- CoA + 3alpha,7alpha-Dihydroxy-5beta-24-oxocholestanoyl-CoA -> Propionyl-CoA + Chenodeoxyglycocholoyl-CoA in the cytosol. acetyl-CoA C-acyltransferase, putative / 3-ketoacyl-CoA thiolase, putative (EC 2.3.1.9, 2.3.1.16), encoded by gnl_DSMZ_unitig_0_quiver_consensus_1499749_1501008 or gnl_DSMZ_unitig_0_quiver_consensus_2292460_2293506.
- NAD + 3alpha,7alpha,12alpha,24-Tetrahydroxy-5beta-cholestanoyl-CoA <-> H+ + NADH + 3alpha,7alpha,12alpha-Trihydroxy-5beta-24-oxocholestanoyl-CoA in the cytosol. 3alpha,7alpha,12alpha,24-tetrahydroxy-5beta-cholestanoyl-CoA:NAD+ oxidoreductase (EC 1.1.1.35), encoded by gnl_DSMZ_unitig_0_quiver_consensus_3280824_3278668 or gnl_DSMZ_unitig_0_quiver_consensus_41899_44052.
- NAD + (24R,25R)-3alpha,7alpha,12alpha,24-Tetrahydroxy-5beta-cholestan-26- oyl-CoA <-> H+ + NADH + 3alpha,7alpha,12alpha-Trihydroxy-5beta-24-oxocholestanoyl-CoA in the cytosol. 3alpha,7alpha,12alpha,24-tetrahydroxy-5beta-cholestanoyl-CoA:NAD+ oxidoreductase (EC 1.1.1.35), encoded by gnl_DSMZ_unitig_0_quiver_consensus_3280824_3278668 or gnl_DSMZ_unitig_0_quiver_consensus_41899_44052.
- NAD + (Hydroxymethylphenyl)succinyl-CoA <-> H+ + NADH + Benzoylsuccinyl-CoA in the cytosol. (3S)-3-Hydroxyacyl-CoA:NAD+ oxidoreductase (EC 1.1.1.35), encoded by gnl_DSMZ_unitig_0_quiver_consensus_3280824_3278668 or gnl_DSMZ_unitig_0_quiver_consensus_41899_44052.
- H+ + NADH + 3-Oxoadipyl-CoA -> NAD + (3S)-3-Hydroxyadipyl-CoA in the cytosol. (S)-3-hydroxyacyl-CoA:NAD+ oxidoreductase (EC 1.1.1.35), encoded by gnl_DSMZ_unitig_0_quiver_consensus_3280824_3278668 or gnl_DSMZ_unitig_0_quiver_consensus_41899_44052.
- ATP + CoA + fa1 -> PPi + AMP + fa1coa in the cytosol. FACOAL140(ISO) (EC 6.2.1.2, 6.2.1.3), encoded by gnl_DSMZ_unitig_0_quiver_consensus_1211454_1209952 or gnl_DSMZ_unitig_0_quiver_consensus_3286483_3284906 or gnl_DSMZ_unitig_0_quiver_consensus_3289985_3288405 or gnl_DSMZ_unitig_0_quiver_consensus_516706_518142 or gnl_DSMZ_unitig_0_quiver_consensus_912892_911357.
- ATP + CoA + fa4 -> PPi + AMP + fa4coa in the cytosol. FACOAL150(anteiso) (EC 6.2.1.2, 6.2.1.3), encoded by gnl_DSMZ_unitig_0_quiver_consensus_1211454_1209952 or gnl_DSMZ_unitig_0_quiver_consensus_3286483_3284906 or gnl_DSMZ_unitig_0_quiver_consensus_3289985_3288405 or gnl_DSMZ_unitig_0_quiver_consensus_516706_518142 or gnl_DSMZ_unitig_0_quiver_consensus_912892_911357.
- ATP + CoA + fa3 -> PPi + AMP + fa3coa in the cytosol. FACOAL150(ISO) (EC 6.2.1.2, 6.2.1.3), encoded by gnl_DSMZ_unitig_0_quiver_consensus_1211454_1209952 or gnl_DSMZ_unitig_0_quiver_consensus_3286483_3284906 or gnl_DSMZ_unitig_0_quiver_consensus_3289985_3288405 or gnl_DSMZ_unitig_0_quiver_consensus_516706_518142 or gnl_DSMZ_unitig_0_quiver_consensus_912892_911357.
- ATP + CoA + fa6 -> PPi + AMP + fa6coa in the cytosol. FACOAL160(ISO) (EC 6.2.1.2, 6.2.1.3), encoded by gnl_DSMZ_unitig_0_quiver_consensus_1211454_1209952 or gnl_DSMZ_unitig_0_quiver_consensus_3286483_3284906 or gnl_DSMZ_unitig_0_quiver_consensus_3289985_3288405 or gnl_DSMZ_unitig_0_quiver_consensus_516706_518142 or gnl_DSMZ_unitig_0_quiver_consensus_912892_911357.
- ATP + CoA + fa12 -> PPi + AMP + fa12coa in the cytosol. FACOAL170(anteiso) (EC 6.2.1.2, 6.2.1.3), encoded by gnl_DSMZ_unitig_0_quiver_consensus_1211454_1209952 or gnl_DSMZ_unitig_0_quiver_consensus_3286483_3284906 or gnl_DSMZ_unitig_0_quiver_consensus_3289985_3288405 or gnl_DSMZ_unitig_0_quiver_consensus_516706_518142 or gnl_DSMZ_unitig_0_quiver_consensus_912892_911357.
- ATP + CoA + fa11 -> PPi + AMP + fa11coa in the cytosol. FACOAL170(ISO) (EC 6.2.1.2, 6.2.1.3), encoded by gnl_DSMZ_unitig_0_quiver_consensus_1211454_1209952 or gnl_DSMZ_unitig_0_quiver_consensus_3286483_3284906 or gnl_DSMZ_unitig_0_quiver_consensus_3289985_3288405 or gnl_DSMZ_unitig_0_quiver_consensus_516706_518142 or gnl_DSMZ_unitig_0_quiver_consensus_912892_911357.
- ATP + CoA + Myristic acid -> PPi + H+ + AMP + Myristoyl-CoA in the cytosol. acyl-coenzyme A ligase (EC 6.2.1.2, 6.2.1.3), encoded by gnl_DSMZ_unitig_0_quiver_consensus_1211454_1209952 or gnl_DSMZ_unitig_0_quiver_consensus_3286483_3284906 or gnl_DSMZ_unitig_0_quiver_consensus_3289985_3288405 or gnl_DSMZ_unitig_0_quiver_consensus_516706_518142 or gnl_DSMZ_unitig_0_quiver_consensus_912892_911357.
- (S)-3-Hydroxyacyl-CoA <-> H2O + trans-2-Enoyl-CoA in the cytosol. (3S)-3-Hydroxyacyl-CoA hydro-lyase (EC 4.2.1.17), encoded by gnl_DSMZ_unitig_0_quiver_consensus_3280824_3278668 or gnl_DSMZ_unitig_0_quiver_consensus_41899_44052.
- 3-Hydroxy-OPC8-CoA <-> H2O + trans-2-Enoyl-OPC8-CoA in the cytosol. rxn07679 (EC 4.2.1.17), encoded by gnl_DSMZ_unitig_0_quiver_consensus_3280824_3278668 or gnl_DSMZ_unitig_0_quiver_consensus_41899_44052.
- 3-Hydroxy-OPC6-CoA <-> H2O + trans-2-Enoyl-OPC6-CoA in the cytosol. rxn07683 (EC 4.2.1.17), encoded by gnl_DSMZ_unitig_0_quiver_consensus_3280824_3278668 or gnl_DSMZ_unitig_0_quiver_consensus_41899_44052.
- 3-Hydroxy-OPC4-CoA <-> H2O + trans-2-Enoyl-OPC4-CoA in the cytosol. rxn07687 (EC 4.2.1.17), encoded by gnl_DSMZ_unitig_0_quiver_consensus_3280824_3278668 or gnl_DSMZ_unitig_0_quiver_consensus_41899_44052.
- NAD + 3-Hydroxy-5-methylhex-4-enoyl-CoA <-> H+ + NADH + 5-Methyl-3-oxo-4-hexenoyl-CoA in the cytosol. 3-hydroxy-5-methylhex-4-enoyl-CoA:NAD+ oxidoreductase (EC 1.1.1.35), encoded by gnl_DSMZ_unitig_0_quiver_consensus_3280824_3278668 or gnl_DSMZ_unitig_0_quiver_consensus_41899_44052.
- ATP [cytosol] + CoA [cytosol] + H+ [extracellular space] + Decanoate [extracellular space] -> PPi [cytosol] + 2 H+ [cytosol] + AMP [cytosol] + Decanoyl-CoA [cytosol]. fatty-acid-CoA ligase (decanoate transport via vectoral Co-A coupling) (EC 6.2.1.2, 6.2.1.3), encoded by gnl_DSMZ_unitig_0_quiver_consensus_1211454_1209952 or gnl_DSMZ_unitig_0_quiver_consensus_3286483_3284906 or gnl_DSMZ_unitig_0_quiver_consensus_3289985_3288405 or gnl_DSMZ_unitig_0_quiver_consensus_516706_518142 or gnl_DSMZ_unitig_0_quiver_consensus_912892_911357.
- ATP [cytosol] + CoA [cytosol] + H+ [extracellular space] + ddca [extracellular space] -> PPi [cytosol] + 2 H+ [cytosol] + AMP [cytosol] + Lauroyl-CoA [cytosol]. fatty-acid-CoA ligase (dodecanoate transport via vectoral Co-A coupling) (EC 6.2.1.2, 6.2.1.3), encoded by gnl_DSMZ_unitig_0_quiver_consensus_1211454_1209952 or gnl_DSMZ_unitig_0_quiver_consensus_3286483_3284906 or gnl_DSMZ_unitig_0_quiver_consensus_3289985_3288405 or gnl_DSMZ_unitig_0_quiver_consensus_516706_518142 or gnl_DSMZ_unitig_0_quiver_consensus_912892_911357.
- ATP [cytosol] + CoA [cytosol] + H+ [extracellular space] + Myristic acid [extracellular space] -> PPi [cytosol] + 2 H+ [cytosol] + AMP [cytosol] + Myristoyl-CoA [cytosol]. fatty-acid-CoA ligase (tetradecanoate transport via vectoral Co-A coupling) (EC 6.2.1.2, 6.2.1.3), encoded by gnl_DSMZ_unitig_0_quiver_consensus_1211454_1209952 or gnl_DSMZ_unitig_0_quiver_consensus_3286483_3284906 or gnl_DSMZ_unitig_0_quiver_consensus_3289985_3288405 or gnl_DSMZ_unitig_0_quiver_consensus_516706_518142 or gnl_DSMZ_unitig_0_quiver_consensus_912892_911357.
- ATP [cytosol] + CoA [cytosol] + H+ [extracellular space] + tetradecenoate [extracellular space] -> PPi [cytosol] + H+ [cytosol] + AMP [cytosol] + Tetradecenoyl-CoA [cytosol]. fatty-acid-CoA ligase (tetradecenoate transport via vectoral Co-A coupling) (EC 6.2.1.2, 6.2.1.3), encoded by gnl_DSMZ_unitig_0_quiver_consensus_1211454_1209952 or gnl_DSMZ_unitig_0_quiver_consensus_3286483_3284906 or gnl_DSMZ_unitig_0_quiver_consensus_3289985_3288405 or gnl_DSMZ_unitig_0_quiver_consensus_516706_518142 or gnl_DSMZ_unitig_0_quiver_consensus_912892_911357.
- ATP [cytosol] + CoA [cytosol] + H+ [extracellular space] + Palmitate [extracellular space] -> PPi [cytosol] + 2 H+ [cytosol] + AMP [cytosol] + Palmitoyl-CoA [cytosol]. fatty-acid-CoA ligase (hexadecanoate transport via vectoral Co-A coupling) (EC 6.2.1.2, 6.2.1.3), encoded by gnl_DSMZ_unitig_0_quiver_consensus_1211454_1209952 or gnl_DSMZ_unitig_0_quiver_consensus_3286483_3284906 or gnl_DSMZ_unitig_0_quiver_consensus_3289985_3288405 or gnl_DSMZ_unitig_0_quiver_consensus_516706_518142 or gnl_DSMZ_unitig_0_quiver_consensus_912892_911357.
- ATP [cytosol] + CoA [cytosol] + H+ [extracellular space] + hexadecenoate [extracellular space] -> PPi [cytosol] + H+ [cytosol] + AMP [cytosol] + Hexadecenoyl-CoA [cytosol]. fatty-acid-CoA ligase (hexadecenoate transport via vectoral Co-A coupling) (EC 6.2.1.2, 6.2.1.3), encoded by gnl_DSMZ_unitig_0_quiver_consensus_1211454_1209952 or gnl_DSMZ_unitig_0_quiver_consensus_3286483_3284906 or gnl_DSMZ_unitig_0_quiver_consensus_3289985_3288405 or gnl_DSMZ_unitig_0_quiver_consensus_516706_518142 or gnl_DSMZ_unitig_0_quiver_consensus_912892_911357.
- ATP [cytosol] + CoA [cytosol] + H+ [extracellular space] + ocdca [extracellular space] -> PPi [cytosol] + 2 H+ [cytosol] + AMP [cytosol] + strcoa [cytosol]. fatty-acid-CoA ligase (octadecanoate transport via vectoral Co-A coupling) (EC 6.2.1.2, 6.2.1.3), encoded by gnl_DSMZ_unitig_0_quiver_consensus_1211454_1209952 or gnl_DSMZ_unitig_0_quiver_consensus_3286483_3284906 or gnl_DSMZ_unitig_0_quiver_consensus_3289985_3288405 or gnl_DSMZ_unitig_0_quiver_consensus_516706_518142 or gnl_DSMZ_unitig_0_quiver_consensus_912892_911357.
- ATP [cytosol] + CoA [cytosol] + H+ [extracellular space] + octadecenoate [extracellular space] -> PPi [cytosol] + H+ [cytosol] + AMP [cytosol] + Octadecenoyl-CoA [cytosol]. fatty-acid-CoA ligase (octadecenoate transport via vectoral Co-A coupling) (EC 6.2.1.2, 6.2.1.3), encoded by gnl_DSMZ_unitig_0_quiver_consensus_1211454_1209952 or gnl_DSMZ_unitig_0_quiver_consensus_3286483_3284906 or gnl_DSMZ_unitig_0_quiver_consensus_3289985_3288405 or gnl_DSMZ_unitig_0_quiver_consensus_516706_518142 or gnl_DSMZ_unitig_0_quiver_consensus_912892_911357.
- ATP [cytosol] + CoA [cytosol] + H+ [extracellular space] + Hexanoate [extracellular space] -> PPi [cytosol] + 2 H+ [cytosol] + AMP [cytosol] + Hexanoyl-CoA [cytosol]. fatty-acid-CoA ligase (hexanoate transport via vectoral Co-A coupling) (EC 6.2.1.2, 6.2.1.3), encoded by gnl_DSMZ_unitig_0_quiver_consensus_1211454_1209952 or gnl_DSMZ_unitig_0_quiver_consensus_3286483_3284906 or gnl_DSMZ_unitig_0_quiver_consensus_3289985_3288405 or gnl_DSMZ_unitig_0_quiver_consensus_516706_518142 or gnl_DSMZ_unitig_0_quiver_consensus_912892_911357.
- ATP [cytosol] + CoA [cytosol] + H+ [extracellular space] + octanoate [extracellular space] -> PPi [cytosol] + 2 H+ [cytosol] + AMP [cytosol] + Octanoyl-CoA [cytosol]. fatty-acid-CoA ligase (octanoate transport via vectoral Co-A coupling) (EC 6.2.1.2, 6.2.1.3), encoded by gnl_DSMZ_unitig_0_quiver_consensus_1211454_1209952 or gnl_DSMZ_unitig_0_quiver_consensus_3286483_3284906 or gnl_DSMZ_unitig_0_quiver_consensus_3289985_3288405 or gnl_DSMZ_unitig_0_quiver_consensus_516706_518142 or gnl_DSMZ_unitig_0_quiver_consensus_912892_911357.
- NAD + (S)-3-Hydroxyoctadecanoyl-CoA -> H+ + NADH + 3-Oxostearoyl-CoA in the cytosol. 3-hydroxyacyl-CoA dehydrogenase (3-oxooctadecanoyl-CoA) (EC 1.1.1.35), encoded by gnl_DSMZ_unitig_0_quiver_consensus_3280824_3278668 or gnl_DSMZ_unitig_0_quiver_consensus_41899_44052.
- CoA + 3-Oxostearoyl-CoA -> H+ + Acetyl-CoA + Palmitoyl-CoA in the cytosol. 3-ketoacyl-CoA thiolase (EC 2.3.1.9, 2.3.1.16), encoded by gnl_DSMZ_unitig_0_quiver_consensus_1499749_1501008 or gnl_DSMZ_unitig_0_quiver_consensus_2292460_2293506.
- ATP + CoA + octanoate -> PPi + H+ + AMP + Octanoyl-CoA in the cytosol. octanoyl-CoA ligase (EC 6.2.1.2, 6.2.1.3), encoded by gnl_DSMZ_unitig_0_quiver_consensus_1211454_1209952 or gnl_DSMZ_unitig_0_quiver_consensus_3286483_3284906 or gnl_DSMZ_unitig_0_quiver_consensus_3289985_3288405 or gnl_DSMZ_unitig_0_quiver_consensus_516706_518142 or gnl_DSMZ_unitig_0_quiver_consensus_912892_911357.
- ATP + CoA + octadecynoate -> PPi + AMP + Octadecynoyl-CoA in the cytosol. fatty-acid--CoA ligase (octadecynoate) (EC 6.2.1.2, 6.2.1.3), encoded by gnl_DSMZ_unitig_0_quiver_consensus_1211454_1209952 or gnl_DSMZ_unitig_0_quiver_consensus_3286483_3284906 or gnl_DSMZ_unitig_0_quiver_consensus_3289985_3288405 or gnl_DSMZ_unitig_0_quiver_consensus_516706_518142 or gnl_DSMZ_unitig_0_quiver_consensus_912892_911357.
- ATP + CoA + ocdca -> PPi + H+ + AMP + strcoa in the cytosol. acyl-coenzyme A ligase (EC 6.2.1.2, 6.2.1.3), encoded by gnl_DSMZ_unitig_0_quiver_consensus_1211454_1209952 or gnl_DSMZ_unitig_0_quiver_consensus_3286483_3284906 or gnl_DSMZ_unitig_0_quiver_consensus_3289985_3288405 or gnl_DSMZ_unitig_0_quiver_consensus_516706_518142 or gnl_DSMZ_unitig_0_quiver_consensus_912892_911357.
- ATP + CoA + ddca -> PPi + H+ + AMP + Lauroyl-CoA in the cytosol. acyl-coenzyme A ligase (EC 6.2.1.2, 6.2.1.3), encoded by gnl_DSMZ_unitig_0_quiver_consensus_1211454_1209952 or gnl_DSMZ_unitig_0_quiver_consensus_3286483_3284906 or gnl_DSMZ_unitig_0_quiver_consensus_3289985_3288405 or gnl_DSMZ_unitig_0_quiver_consensus_516706_518142 or gnl_DSMZ_unitig_0_quiver_consensus_912892_911357.
- ATP + CoA + Decanoate -> PPi + H+ + AMP + Decanoyl-CoA in the cytosol. fatty-acid--CoA ligase (decanoate), peroxisomal (EC 6.2.1.2, 6.2.1.3), encoded by gnl_DSMZ_unitig_0_quiver_consensus_1211454_1209952 or gnl_DSMZ_unitig_0_quiver_consensus_3286483_3284906 or gnl_DSMZ_unitig_0_quiver_consensus_3289985_3288405 or gnl_DSMZ_unitig_0_quiver_consensus_516706_518142 or gnl_DSMZ_unitig_0_quiver_consensus_912892_911357.
- ATP + CoA + Fatty acid (Iso-C16:1) <-> PPi + H+ + AMP + Iso-C16:1 CoA in the cytosol. fatty-acid--CoA ligase (Iso-C16:1) (EC 6.2.1.2, 6.2.1.3), encoded by gnl_DSMZ_unitig_0_quiver_consensus_1211454_1209952 or gnl_DSMZ_unitig_0_quiver_consensus_3286483_3284906 or gnl_DSMZ_unitig_0_quiver_consensus_3289985_3288405 or gnl_DSMZ_unitig_0_quiver_consensus_516706_518142 or gnl_DSMZ_unitig_0_quiver_consensus_912892_911357.
- ATP + CoA + Fatty acid (Anteiso-C17:1) <-> PPi + H+ + AMP + Anteiso-C17:1 CoA in the cytosol. fatty-acid--CoA ligase (anteiso-C17:1) (EC 6.2.1.2, 6.2.1.3), encoded by gnl_DSMZ_unitig_0_quiver_consensus_1211454_1209952 or gnl_DSMZ_unitig_0_quiver_consensus_3286483_3284906 or gnl_DSMZ_unitig_0_quiver_consensus_3289985_3288405 or gnl_DSMZ_unitig_0_quiver_consensus_516706_518142 or gnl_DSMZ_unitig_0_quiver_consensus_912892_911357.
- ATP + CoA + Fatty acid (Iso-C17:1) <-> PPi + H+ + AMP + Iso-C17:1 CoA in the cytosol. fatty-acid--CoA ligase (Iso-C17:1) (EC 6.2.1.2, 6.2.1.3), encoded by gnl_DSMZ_unitig_0_quiver_consensus_1211454_1209952 or gnl_DSMZ_unitig_0_quiver_consensus_3286483_3284906 or gnl_DSMZ_unitig_0_quiver_consensus_3289985_3288405 or gnl_DSMZ_unitig_0_quiver_consensus_516706_518142 or gnl_DSMZ_unitig_0_quiver_consensus_912892_911357.
- ATP + CoA + fa1 -> PPi + AMP + Iso-C14:0 CoA in the cytosol. fatty-acid--CoA ligase (Iso-C14:0) (EC 6.2.1.2, 6.2.1.3), encoded by gnl_DSMZ_unitig_0_quiver_consensus_1211454_1209952 or gnl_DSMZ_unitig_0_quiver_consensus_3286483_3284906 or gnl_DSMZ_unitig_0_quiver_consensus_3289985_3288405 or gnl_DSMZ_unitig_0_quiver_consensus_516706_518142 or gnl_DSMZ_unitig_0_quiver_consensus_912892_911357.
- ATP + CoA + fa4 -> PPi + AMP + Anteiso-C15:0 CoA in the cytosol. fatty-acid--CoA ligase (anteiso-C15:0) (EC 6.2.1.2, 6.2.1.3), encoded by gnl_DSMZ_unitig_0_quiver_consensus_1211454_1209952 or gnl_DSMZ_unitig_0_quiver_consensus_3286483_3284906 or gnl_DSMZ_unitig_0_quiver_consensus_3289985_3288405 or gnl_DSMZ_unitig_0_quiver_consensus_516706_518142 or gnl_DSMZ_unitig_0_quiver_consensus_912892_911357.
- ATP + CoA + fa3 -> PPi + AMP + Iso-C15:0 CoA in the cytosol. fatty-acid--CoA ligase (Iso-C15:0) (EC 6.2.1.2, 6.2.1.3), encoded by gnl_DSMZ_unitig_0_quiver_consensus_1211454_1209952 or gnl_DSMZ_unitig_0_quiver_consensus_3286483_3284906 or gnl_DSMZ_unitig_0_quiver_consensus_3289985_3288405 or gnl_DSMZ_unitig_0_quiver_consensus_516706_518142 or gnl_DSMZ_unitig_0_quiver_consensus_912892_911357.
- ATP + CoA + fa6 -> PPi + AMP + Iso-C16:0 CoA in the cytosol. fatty-acid--CoA ligase (Iso-C16:0) (EC 6.2.1.2, 6.2.1.3), encoded by gnl_DSMZ_unitig_0_quiver_consensus_1211454_1209952 or gnl_DSMZ_unitig_0_quiver_consensus_3286483_3284906 or gnl_DSMZ_unitig_0_quiver_consensus_3289985_3288405 or gnl_DSMZ_unitig_0_quiver_consensus_516706_518142 or gnl_DSMZ_unitig_0_quiver_consensus_912892_911357.
- ATP + CoA + fa11 -> PPi + AMP + Iso-C17:0 CoA in the cytosol. fatty-acid--CoA ligase (Iso-C17:0) (EC 6.2.1.2, 6.2.1.3), encoded by gnl_DSMZ_unitig_0_quiver_consensus_1211454_1209952 or gnl_DSMZ_unitig_0_quiver_consensus_3286483_3284906 or gnl_DSMZ_unitig_0_quiver_consensus_3289985_3288405 or gnl_DSMZ_unitig_0_quiver_consensus_516706_518142 or gnl_DSMZ_unitig_0_quiver_consensus_912892_911357.
- ATP + CoA + Oleate -> PPi + H+ + AMP + cis-octadec-9-enoyl-coa in the cytosol. acyl coa transferase (c18:1(c9)) (EC 6.2.1.2, 6.2.1.3), encoded by gnl_DSMZ_unitig_0_quiver_consensus_1211454_1209952 or gnl_DSMZ_unitig_0_quiver_consensus_3286483_3284906 or gnl_DSMZ_unitig_0_quiver_consensus_3289985_3288405 or gnl_DSMZ_unitig_0_quiver_consensus_516706_518142 or gnl_DSMZ_unitig_0_quiver_consensus_912892_911357.
- NAD + (2R)-3-hydroxy-2-methylpropanoate <-> H+ + NADH + (2S)-2-methyl-3-oxopropanoate in the cytosol. 3-Hydroxy-2-methylpropanoate:NAD+ oxidoreductase (EC 1.1.1.35), encoded by gnl_DSMZ_unitig_0_quiver_consensus_3280824_3278668 or gnl_DSMZ_unitig_0_quiver_consensus_41899_44052.